# Cardiolipin Biosynthesis CL(12:0/14:0/18:1(11Z)/24:1(11Z)) (SMP0005481, PW006279)

Organism: Saccharomyces cerevisiae
Category: Metabolic

## Reactions
1. Hydrogen Ion + Glycerone phosphate + NADPH => NADP + Glycerol 3-phosphate
2. (2E)-Hexadecenoyl-CoA + Glycerol 3-phosphate => Coenzyme A + 1-palmitoylglycerol 3-phosphate; catalyst: Glycerol-3-phosphate O-acyltransferase (GPT2, SCT1)
3. Palmityl-CoA + 1-palmitoylglycerol 3-phosphate => Coenzyme A + PA(12:0/14:0); catalyst: oleoyl-CoA: lysophosphatidate acyltransferase (LOA1, ALE1, TGL4, SLC1, TGL5)
4. Transport: PA(12:0/14:0) [Mitochondrial Outer Membrane] => PA(12:0/14:0) [Inner Membrane]; transporter: Ups1/Mdm35p heterodimer (UPS1, MDM35)
5. Transport: PA(12:0/14:0) [Endoplasmic Reticulum] => PA(12:0/14:0) [Mitochondrial Outer Membrane]; transporter: ERMES COMPLEX (MMM1, MDM12, MDM10, MDM34)
6. Cytidine triphosphate + Hydrogen Ion + PA(12:0/14:0) => CDP-DG(12:0/14:0) + Pyrophosphate; catalyst: Phosphatidate cytidylyltransferase (CDS1, TAM41); EC 2.7.7.41
7. CDP-DG(12:0/14:0) + Glycerol 3-phosphate => Cytidine monophosphate + PGP(16:0/16:0) + Hydrogen Ion; catalyst: CDP-diacylglycerol--glycerol-3-phosphate 3-phosphatidyltransferase (PGS1); EC 2.7.8.5
8. Water + PGP(16:0/16:0) => PG(16:0/16:0) + Phosphate; catalyst: Phosphatidylglycerophosphatase GEP4, mitochondrial (GEP4); EC 3.1.3.27
9. PG(16:0/16:0) + CDP-DG(18:1(11Z)/24:1(11Z)) => Cytidine monophosphate + CL(12:0/14:0/18:1(11Z)/24:1(11Z)) + Hydrogen Ion; catalyst: Cardiolipin synthase (CMP-forming) (CRD1); EC 2.7.8.41
10. CL(12:0/14:0/18:1(11Z)/24:1(11Z)) => CL(12:0/14:0/18:1(11Z)/24:1(11Z)) (the change is not specified)
11. CL(12:0/14:0/18:1(11Z)/24:1(11Z)) => 1-MLCL(0:0/16:0/16:0/16:0); catalyst: lipase Cldp1 (CENPK1137D_3078)
12. 1-MLCL(0:0/16:0/16:0/16:0) => 2-MLCL(16:0/16:0/16:0/0:0)
13. 2-MLCL(16:0/16:0/16:0/0:0) => 2-MLCL(16:0/16:0/16:0/0:0) (the change is not specified)
14. 2-MLCL(16:0/16:0/16:0/0:0) => CL(12:0/14:0/18:1(11Z)/24:1(11Z)); catalyst: transacylase Taz1p (CENPK1137D_1833)

## Proteins
Glycerol-3-phosphate O-acyltransferase 2 (GPT2, P36148); Glycerol-3-phosphate O-acyltransferase 1 (SCT1, P32784); acyl-CoA:lyso-phospholipid acyltransferase (ALE1, Q08548); Probable 1-acyl-sn-glycerol-3-phosphate acyltransferase (SLC1, P33333); Lipase 4 (TGL4, P36165); Lysophosphatidic acid:oleoyl-CoA acyltransferase 1 (LOA1, Q06508); Lipase 5 (TGL5, Q12043); CDP-diacylglycerol--glycerol-3-phosphate 3-phosphatidyltransferase (PGS1, P25578); Phosphatidate cytidylyltransferase, mitochondrial (TAM41, P53230); Phosphatidylglycerophosphatase GEP4, mitochondrial (GEP4, P38812); Protein UPS1, mitochondrial (UPS1, Q05776); Mitochondrial distribution and morphology protein 34 (MDM34, P53083); Phosphatidate cytidylyltransferase (CDS1, P38221); Mitochondrial distribution and morphology protein 35 (MDM35, O60200); Maintenance of mitochondrial morphology protein 1 (MMM1, P41800); Mitochondrial distribution and morphology protein 10 (MDM10, P18409); Mitochondrial distribution and morphology protein 12 (MDM12, Q92328); Cardiolipin synthase (CMP-forming) (CRD1, Q07560); lipase Cldp1 (CENPK1137D_3078, N1P9W4); transacylase Taz1p (CENPK1137D_1833, N1NWI7)

## Metabolites
(2E)-Hexadecenoyl-CoA; 1-MLCL(0:0/16:0/16:0/16:0); 1-palmitoylglycerol 3-phosphate; 2-MLCL(16:0/16:0/16:0/0:0); CDP-DG(12:0/14:0); CDP-DG(18:1(11Z)/24:1(11Z)); CL(12:0/14:0/18:1(11Z)/24:1(11Z)); Coenzyme A; Cytidine monophosphate; Cytidine triphosphate; Glycerol 3-phosphate; Glycerone phosphate; Hydrogen Ion; NADP; NADPH; PA(12:0/14:0); PG(16:0/16:0); PGP(16:0/16:0); Palmityl-CoA; Phosphate; Pyrophosphate; Water

## Description
The biosynthesis of cardiolipin (CL) begins in the endoplasmic reticulum. Glycerone phosphate interacts with an NADPH resulting in the release of NADP and glycerol 3-phosphate. Glycerol 3-phosphate reacts with glycerol-3-phosphate O-acyltransferase resulting in the release of 1-acyl-sn-glycerol 3-phosphate (lysophosphatidic acid or LysoPA). The resulting compound reacts with an acyl-CoA via lysophosphatidate acyltransferase, resulting in the release of a phosphatidic acid (PA or 1,2-diacyl-sn-glycerol 3-phosphate). Phosphatidic acid is transported to the mitochondrial outer membrane. Once in, it gets transported into the mitochondrial inner membrane. The phosphatidic acid reacts with cytidine triphosphate through a phosphatidate cytidyltransferase resulting in the release of a CDP-diacylglycerol (CDP-DG). The resulting compound reacts with a glycerol 3-phosphate through a CDP-diacylglycerol-glycerol-3-phosphate 3-phosphatidyltransferase resulting in the release of cytidine monophosphate and phosphatidylglycerophosphate (PGP). PGP reacts with phosphatidylglycerophosphatase GEP4 resulting in the release of phosphatidylglycerol (PG). PG reacts with a CDP-DG through a cardiolipin synthase resulting in the release of CL and cytidine monophosphate. Cardiolipin remodelling begins with the removal of an acyl chain to form 1-monolysocardiolipin (1-MLCL) via the lipase Cld1p. This is followed by the enzyme Taz1p transferring an acyl chain from a phospholipid (e.g. phosphatidylcholine) to reform cardiolipin.